One subsystem of AGORA2 Streptococcus mutans NCTC 11060, a genome-scale metabolic model of Streptococcus mutans NCTC 11060, version 2.01: 4 reactions and 5 genes.

1. Retinol Dehydrogenase (All-Trans), EC 1.1.1.1, 1.1.1.105
   NAD+ + All-trans-Retinol <-> H+ + NADH + All-trans-Retinal  (cytosol)
   Genes: D821_RS01375 or D821_RS08915

2. Retinol Isomerase (11-Cis), EC 5.2.1.7
   All-trans-Retinol <-> 11-cis-retinol  (cytosol)
   Genes: tpiA

3. Long-Chain-Alcohol O-Fatty-Acyltransferase, EC 2.3.1.75, 2.3.1.76, 2.3.1.135
   Palmitoyl-CoA (n-C16:0CoA) + 11-cis-retinol <-> 11-Cis-Retinyl-Palmitate + CoA  (cytosol)
   Genes: D821_RS05010 or pta

4. Acyl-CoA:retinol O-acyltransferase
   Acyl coenzyme A + All-trans-Retinol <-> Retinyl Ester + CoA + H+  (cytosol)
   Genes: pta or D821_RS05010

Subsystem: Vitamin A metabolism